Fatty acid metabolism - Hungatella hathewayi
KEGG pathway hhj01212
Organism: Hungatella hathewayi (Prokaryotes > Bacteria > Clostridia > Hungatella)
Projected from a reference pathway through KEGG orthologs, so not all of it need apply to this organism.
Class: Pathway map

Fatty acid biosynthesis, elongation (module M00083, complete in this genome):
Step 1: Acetyl-[acyl-carrier protein] + Malonyl-[acyl-carrier protein] => Acetoacetyl-[acp]. Acetyl-[acyl-carrier protein] + Malonyl-[acyl-carrier protein] <=> Acetoacetyl-[acp] + CO2 + Acyl-carrier protein (R04355, EC 2.3.1.179). Catalysed by 3-oxoacyl-[acyl-carrier-protein] synthase II: fabF (NQ487_00250).
Step 2: Acetoacetyl-[acp] => (3R)-3-Hydroxybutanoyl-[acyl-carrier protein]. (3R)-3-Hydroxybutanoyl-[acyl-carrier protein] + NADP+ <=> Acetoacetyl-[acp] + NADPH + H+ (R04533, EC 1.1.1.100). Catalysed by 3-oxoacyl-[acyl-carrier protein] reductase: fabG (NQ487_00245), NQ487_04350.
Step 3: (3R)-3-Hydroxybutanoyl-[acyl-carrier protein] => But-2-enoyl-[acyl-carrier protein]. (3R)-3-Hydroxybutanoyl-[acyl-carrier protein] <=> But-2-enoyl-[acyl-carrier protein] + H2O (R04428, EC 4.2.1.59). Catalysed by 3-hydroxyacyl-[acyl-carrier-protein] dehydratase: fabZ (NQ487_00260).
Step 4: But-2-enoyl-[acyl-carrier protein] => Butyryl-[acp]. Butyryl-[acp] + NAD+ <=> But-2-enoyl-[acyl-carrier protein] + NADH + H+ (R04429, EC 1.3.1.9). Catalysed by enoyl-[acyl-carrier protein] reductase II: fabK (NQ487_00235).
Step 5: Butyryl-[acp] + Malonyl-[acyl-carrier protein] => 3-Oxohexanoyl-[acp]. Butyryl-[acp] + Malonyl-[acyl-carrier protein] <=> 3-Oxohexanoyl-[acp] + CO2 + Acyl-carrier protein (R04952, EC 2.3.1.179). Catalysed by 3-oxoacyl-[acyl-carrier-protein] synthase II: fabF.
Step 6: 3-Oxohexanoyl-[acp] => (3R)-3-Hydroxyhexanoyl-[acyl-carrier protein]. (3R)-3-Hydroxyhexanoyl-[acyl-carrier protein] + NADP+ <=> 3-Oxohexanoyl-[acp] + NADPH + H+ (R04953, EC 1.1.1.100). Catalysed by 3-oxoacyl-[acyl-carrier protein] reductase: fabG, NQ487_04350.
Step 7: (3R)-3-Hydroxyhexanoyl-[acyl-carrier protein] => trans-Hex-2-enoyl-[acp]. (3R)-3-Hydroxyhexanoyl-[acyl-carrier protein] <=> trans-Hex-2-enoyl-[acp] + H2O (R04954, EC 4.2.1.59). Catalysed by 3-hydroxyacyl-[acyl-carrier-protein] dehydratase: fabZ.
Step 8: trans-Hex-2-enoyl-[acp] => Hexanoyl-[acp]. Hexanoyl-[acp] + NAD+ <=> trans-Hex-2-enoyl-[acp] + NADH + H+ (R04955, EC 1.3.1.9). Catalysed by enoyl-[acyl-carrier protein] reductase II: fabK.
Step 9: Hexanoyl-[acp] + Malonyl-[acyl-carrier protein] => 3-Oxooctanoyl-[acp]. Hexanoyl-[acp] + Malonyl-[acyl-carrier protein] <=> 3-Oxooctanoyl-[acp] + CO2 + Acyl-carrier protein (R04957, EC 2.3.1.179). Catalysed by 3-oxoacyl-[acyl-carrier-protein] synthase II: fabF.
Step 10: 3-Oxooctanoyl-[acp] => (3R)-3-Hydroxyoctanoyl-[acyl-carrier protein]. (3R)-3-Hydroxyoctanoyl-[acyl-carrier protein] + NADP+ <=> 3-Oxooctanoyl-[acp] + NADPH + H+ (R04536, EC 1.1.1.100). Catalysed by 3-oxoacyl-[acyl-carrier protein] reductase: fabG, NQ487_04350.
Step 11: (3R)-3-Hydroxyoctanoyl-[acyl-carrier protein] => trans-Oct-2-enoyl-[acp]. (3R)-3-Hydroxyoctanoyl-[acyl-carrier protein] <=> trans-Oct-2-enoyl-[acp] + H2O (R04537, EC 4.2.1.59). Catalysed by 3-hydroxyacyl-[acyl-carrier-protein] dehydratase: fabZ.
Step 12: trans-Oct-2-enoyl-[acp] => Octanoyl-[acp]. Octanoyl-[acp] + NAD+ <=> trans-Oct-2-enoyl-[acp] + NADH + H+ (R04958, EC 1.3.1.9). Catalysed by enoyl-[acyl-carrier protein] reductase II: fabK.
Step 13: Octanoyl-[acp] + Malonyl-[acyl-carrier protein] => 3-Oxodecanoyl-[acp]. Octanoyl-[acp] + Malonyl-[acyl-carrier protein] <=> 3-Oxodecanoyl-[acp] + CO2 + Acyl-carrier protein (R04960, EC 2.3.1.179). Catalysed by 3-oxoacyl-[acyl-carrier-protein] synthase II: fabF.
Step 14: 3-Oxodecanoyl-[acp] => (3R)-3-Hydroxydecanoyl-[acyl-carrier protein]. (3R)-3-Hydroxydecanoyl-[acyl-carrier protein] + NADP+ <=> 3-Oxodecanoyl-[acp] + NADPH (R04534, EC 1.1.1.100). Catalysed by 3-oxoacyl-[acyl-carrier protein] reductase: fabG, NQ487_04350.
Step 15: (3R)-3-Hydroxydecanoyl-[acyl-carrier protein] => trans-Dec-2-enoyl-[acp]. (3R)-3-Hydroxydecanoyl-[acyl-carrier protein] <=> trans-Dec-2-enoyl-[acp] + H2O (R04535, EC 4.2.1.59). Catalysed by 3-hydroxyacyl-[acyl-carrier-protein] dehydratase: fabZ.
Step 16: trans-Dec-2-enoyl-[acp] => Decanoyl-[acp]. Decanoyl-[acp] + NAD+ <=> trans-Dec-2-enoyl-[acp] + NADH + H+ (R04961, EC 1.3.1.9). Catalysed by enoyl-[acyl-carrier protein] reductase II: fabK.
Step 17: Decanoyl-[acp] + Malonyl-[acyl-carrier protein] => 3-Oxododecanoyl-[acp]. Decanoyl-[acp] + Malonyl-[acyl-carrier protein] <=> 3-Oxododecanoyl-[acp] + CO2 + Acyl-carrier protein (R04963, EC 2.3.1.179). Catalysed by 3-oxoacyl-[acyl-carrier-protein] synthase II: fabF.
Step 18: 3-Oxododecanoyl-[acp] => (3R)-3-Hydroxydodecanoyl-[acyl-carrier protein]. (3R)-3-Hydroxydodecanoyl-[acyl-carrier protein] + NADP+ <=> 3-Oxododecanoyl-[acp] + NADPH + H+ (R04964, EC 1.1.1.100). Catalysed by 3-oxoacyl-[acyl-carrier protein] reductase: fabG, NQ487_04350.
Step 19: (3R)-3-Hydroxydodecanoyl-[acyl-carrier protein] => trans-Dodec-2-enoyl-[acp]. (3R)-3-Hydroxydodecanoyl-[acyl-carrier protein] <=> trans-Dodec-2-enoyl-[acp] + H2O (R04965, EC 4.2.1.59). Catalysed by 3-hydroxyacyl-[acyl-carrier-protein] dehydratase: fabZ.
Step 20: trans-Dodec-2-enoyl-[acp] => Dodecanoyl-[acyl-carrier protein]. Dodecanoyl-[acyl-carrier protein] + NAD+ <=> trans-Dodec-2-enoyl-[acp] + NADH + H+ (R04724, EC 1.3.1.9). Catalysed by enoyl-[acyl-carrier protein] reductase II: fabK.
Step 21: Dodecanoyl-[acyl-carrier protein] + Malonyl-[acyl-carrier protein] => 3-Oxotetradecanoyl-[acp]. Dodecanoyl-[acyl-carrier protein] + Malonyl-[acyl-carrier protein] <=> 3-Oxotetradecanoyl-[acp] + CO2 + Acyl-carrier protein (R04726, EC 2.3.1.179). Catalysed by 3-oxoacyl-[acyl-carrier-protein] synthase II: fabF.
Step 22: 3-Oxotetradecanoyl-[acp] => (3R)-3-Hydroxytetradecanoyl-[acyl-carrier protein]. (3R)-3-Hydroxytetradecanoyl-[acyl-carrier protein] + NADP+ <=> 3-Oxotetradecanoyl-[acp] + NADPH + H+ (R04566, EC 1.1.1.100). Catalysed by 3-oxoacyl-[acyl-carrier protein] reductase: fabG, NQ487_04350.
Step 23: (3R)-3-Hydroxytetradecanoyl-[acyl-carrier protein] => trans-Tetradec-2-enoyl-[acp]. (3R)-3-Hydroxytetradecanoyl-[acyl-carrier protein] <=> trans-Tetradec-2-enoyl-[acp] + H2O (R04568, EC 4.2.1.59). Catalysed by 3-hydroxyacyl-[acyl-carrier-protein] dehydratase: fabZ.
Step 24: trans-Tetradec-2-enoyl-[acp] => Tetradecanoyl-[acp]. Tetradecanoyl-[acp] + NAD+ <=> trans-Tetradec-2-enoyl-[acp] + NADH + H+ (R04966, EC 1.3.1.9). Catalysed by enoyl-[acyl-carrier protein] reductase II: fabK.
Step 25: Tetradecanoyl-[acp] + Malonyl-[acyl-carrier protein] => 3-Oxohexadecanoyl-[acp]. Tetradecanoyl-[acp] + Malonyl-[acyl-carrier protein] <=> 3-Oxohexadecanoyl-[acp] + CO2 + Acyl-carrier protein (R04968, EC 2.3.1.179). Catalysed by 3-oxoacyl-[acyl-carrier-protein] synthase II: fabF.
Step 26: 3-Oxohexadecanoyl-[acp] => (3R)-3-Hydroxypalmitoyl-[acyl-carrier protein]. (3R)-3-Hydroxypalmitoyl-[acyl-carrier protein] + NADP+ <=> 3-Oxohexadecanoyl-[acp] + NADPH + H+ (R04543, EC 1.1.1.100). Catalysed by 3-oxoacyl-[acyl-carrier protein] reductase: fabG, NQ487_04350.
Step 27: (3R)-3-Hydroxypalmitoyl-[acyl-carrier protein] => trans-Hexadec-2-enoyl-[acp]. (3R)-3-Hydroxypalmitoyl-[acyl-carrier protein] <=> trans-Hexadec-2-enoyl-[acp] + H2O (R04544, EC 4.2.1.59). Catalysed by 3-hydroxyacyl-[acyl-carrier-protein] dehydratase: fabZ.
Step 28: trans-Hexadec-2-enoyl-[acp] => Hexadecanoyl-[acp]. Hexadecanoyl-[acp] + NAD+ <=> trans-Hexadec-2-enoyl-[acp] + NADH + H+ (R04969, EC 1.3.1.9). Catalysed by enoyl-[acyl-carrier protein] reductase II: fabK.

Fatty acid biosynthesis, initiation (module M00082, partly present):
Step 1: Acetyl-CoA => Malonyl-CoA. ATP + Acetyl-CoA + HCO3- <=> ADP + Orthophosphate + Malonyl-CoA (R00742, EC 6.4.1.2). Catalysed by acetyl-CoA carboxylase, biotin carboxylase subunit: NQ487_00265; acetyl-CoA carboxylase biotin carboxyl carrier protein: accB (NQ487_00255).
Step 2: Malonyl-CoA => Malonyl-[acyl-carrier protein]. Malonyl-CoA + Acyl-carrier protein <=> CoA + Malonyl-[acyl-carrier protein] (R01626, EC 2.3.1.39). Catalysed by [acyl-carrier-protein] S-malonyltransferase: fabD (NQ487_00240).
Step 3: From the substrate of step 1: Acetyl-CoA => Acetyl-[acyl-carrier protein]. Reaction R01624. No gene is listed for this step.
Step 4: Acetyl-[acyl-carrier protein] + Malonyl-[acyl-carrier protein] => Acetoacetyl-[acp]. Reaction R04355 (fabF), as in step 1 of module M00083.
* Alternative to steps 3-4: Acetyl-CoA + Malonyl-[acyl-carrier protein] => Acetoacetyl-[acp]. Acetyl-CoA + Malonyl-[acyl-carrier protein] <=> Acetoacetyl-[acp] + CoA + CO2 (R10707, EC 2.3.1.180). Catalysed by 3-oxoacyl-[acyl-carrier-protein] synthase III: NQ487_00225.

Further reactions:
* Hexanoyl-CoA => trans-Hex-2-enoyl-CoA. Hexanoyl-CoA + FAD <=> trans-Hex-2-enoyl-CoA + FADH2 (R04751, EC 1.3.8.1). Catalysed by butyryl-CoA dehydrogenase: NQ487_04550.
* 3-Oxohexanoyl-CoA <=> Butanoyl-CoA + Acetyl-CoA. Acetyl-CoA + Butanoyl-CoA <=> CoA + 3-Oxohexanoyl-CoA (R01177, EC 2.3.1.9). Catalysed by acetyl-CoA C-acetyltransferase: NQ487_27470.
* Butanoyl-CoA <=> Crotonoyl-CoA. Butanoyl-CoA + FAD <=> FADH2 + Crotonoyl-CoA (R01175, EC 1.3.8.1). Catalysed by butyryl-CoA dehydrogenase: NQ487_04550.
* Acetoacetyl-CoA <=> Acetyl-CoA. 2 Acetyl-CoA <=> CoA + Acetoacetyl-CoA (R00238, EC 2.3.1.9). Catalysed by acetyl-CoA C-acetyltransferase: NQ487_27470.
* Hexadecanoyl-[acp] => 3-Oxostearoyl-[acp]. Hexadecanoyl-[acp] + Malonyl-[acyl-carrier protein] <=> 3-Oxostearoyl-[acp] + Acyl-carrier protein + CO2 (R07762, EC 2.3.1.179). Catalysed by 3-oxoacyl-[acyl-carrier-protein] synthase II: fabF.
* 3-Oxostearoyl-[acp] => (3R)-3-Hydroxyoctadecanoyl-[acyl-carrier protein]. 3-Oxostearoyl-[acp] + NADPH + H+ <=> (3R)-3-Hydroxyoctadecanoyl-[acyl-carrier protein] + NADP+ (R07763, EC 1.1.1.100). Catalysed by 3-oxoacyl-[acyl-carrier protein] reductase: fabG, NQ487_04350.
* (3R)-3-Hydroxyoctadecanoyl-[acyl-carrier protein] => (2E)-Octadecenoyl-[acp]. (3R)-3-Hydroxyoctadecanoyl-[acyl-carrier protein] <=> (2E)-Octadecenoyl-[acp] + H2O (R07764, EC 2.3.1.-, 4.2.1.-). Catalysed by 3-hydroxyacyl-[acyl-carrier-protein] dehydratase: fabZ.
* (2E)-Octadecenoyl-[acp] => Octadecanoyl-[acyl-carrier protein]. (2E)-Octadecenoyl-[acp] + NADH + H+ <=> Octadecanoyl-[acyl-carrier protein] + NAD+ (R07765, EC 1.3.1.9). Catalysed by enoyl-[acyl-carrier protein] reductase II: fabK.

Modules complete in this genome:
* Fatty acid biosynthesis, elongation (M00083)
